One subsystem of SRR9205627.asm1 (Gibbons-Lab/2021_microbiome_course_data), a genome-scale metabolic model of an organism or community that the file does not name: 20 reactions and 7 genes.
The model file names no subsystems; reactions are grouped by the subsystem or pathway that their identifiers have in BiGG, VMH, KEGG or MetaCyc, so a group may be only a fragment of its pathway.

reaction | equation | compartment | EC | gene rule | PMID
DATP:cytidine 5'-phosphotransferase | Cytidine + DATP → CMP + DADP + H+ | cytosol | 2.7.1.48 | k141_28_12 | -
DATP:uridine 5'-phosphotransferase | DATP + Uridine → DADP + H+ + UMP | cytosol | 2.7.1.48 | k141_28_12 | -
DCMP deaminase | DCMP + H2O + H+ → DUMP + Ammonium | cytosol | 3.5.4.12 | k141_22_77 or k141_25_38 | -
DGTP:cytidine 5'-phosphotransferase | Cytidine + DGTP → CMP + DGDP + H+ | cytosol | 2.7.1.48 | k141_28_12 | -
DGTP:uridine 5'-phosphotransferase | DGTP + Uridine → DGDP + H+ + UMP | cytosol | 2.7.1.48 | k141_28_12 | -
Dihydropyrimidinase | 5,6-dihydrouracil + H2O → N-Carbamoyl-beta-alanine + H+ | cytosol | 3.5.2.2 | - | -
Beta-ureidopropionase | N-Carbamoyl-beta-alanine + H2O + 2 H+ → Beta-Alanine + CO2 + Ammonium | cytosol | 3.5.1.6 | k141_41_142 | -
DTTP:cytidine 5'-phosphotransferase | Cytidine + DTTP → CMP + DTDP + H+ | cytosol | 2.7.1.48 | k141_28_12 | -
DTTP:uridine 5'-phosphotransferase | DTTP + Uridine → DTDP + H+ + UMP | cytosol | 2.7.1.48 | k141_28_12 | -
RNTR3_2 | CTP + Reduced FMN → DCTP + FMN C17H19N4O9P + H2O | cytosol | - | k141_75_39 | -
DCTP:cytidine 5'-phosphotransferase | Cytidine + DCTP → CMP + DCDP + H+ | cytosol | 2.7.1.48 | k141_28_12 | -
DCTP:uridine 5'-phosphotransferase | DCTP + Uridine → DCDP + H+ + UMP | cytosol | 2.7.1.48 | k141_28_12 | -
RNTR4_2 | Reduced FMN + UTP → DUTP + FMN C17H19N4O9P + H2O | cytosol | - | k141_75_39 | -
DUTP:cytidine 5'-phosphotransferase | Cytidine + DUTP ⇌ CMP + DUDP + H+ | cytosol | 2.7.1.48 | k141_28_12 | -
DUTP:uridine 5'-phosphotransferase | DUTP + Uridine → DUDP + H+ + UMP | cytosol | 2.7.1.48 | k141_28_12 | -
UTP:cytidine 5'-phosphotransferase | Cytidine + UTP → CMP + H+ + UDP | cytosol | 2.7.1.48 | k141_28_12 | -
UTP:uridine 5'-phosphotransferase | Uridine + UTP → H+ + UDP + UMP | cytosol | 2.7.1.48 | k141_28_12 | -
ITP:cytidine 5'-phosphotransferase | Cytidine + ITP → CMP + H+ + IDP | cytosol | 2.7.1.48 | k141_122_45 or k141_28_12 | -
Pyruvate kinase(5) | H+ + IDP + Phosphoenolpyruvate → ITP + Pyruvate | cytosol | 2.7.1.40 | k141_108_15 | -
Uridine kinase (ITP:Uridine) | ITP + Uridine → H+ + IDP + UMP | cytosol | 2.7.1.48 | k141_122_45 or k141_28_12 | -

Genes: k141_41_142, k141_28_12, k141_22_77, k141_25_38, k141_122_45, k141_108_15, k141_75_39

Subsystem: Pyrimidine metabolism